One subsystem of 36834.9 (emmamglass/ProbioticsAndWomensHealth), a genome-scale metabolic model of Clostridium celatum: 4 reactions and 5 genes.
The model file names no subsystems; reactions are grouped by the subsystem or pathway that their identifiers have in BiGG, VMH, KEGG or MetaCyc, so a group may be only a fragment of its pathway.
Gene identifiers with a prefix, such as metz:METMT2_0819, appear to be sequence matches in KEGG and can belong to other species.

reaction | equation | compartment | EC | gene rule | PMID
UDP-N-acetylmuramate:L-alanine ligase (ADP-forming) | UDP-MurNAc + ATP + L-Alanine => UDP-N-acetylmuramoyl-L-alanine + ADP + Phosphate + H+ | cytosol | 6.3.2.8 | metz:METMT2_0819 or cia:BEN51_00720 | -
UDP-N-acetylmuramoyl-L-alanine:D-glutamate ligase(ADP-forming) | UDP-N-acetylmuramoyl-L-alanine + ATP + D-Glutamate => UDP-N-acetylmuramoyl-L-alanyl-D-glutamate + ADP + Phosphate + H+ | cytosol | 6.3.2.9 | cchv:BTM20_00875 | -
D-Glutamine amidohydrolase | D-Glutamine + H2O => NH3 + D-Glutamate | cytosol | 3.5.1.2, 3.5.1.35, 3.5.1.38 | cchv:BTM20_09470 | -
Glutamate Racemase | L-Glutamate <=> D-Glutamate | cytosol | 5.1.1.3 | csep:CP523_08095 | -

Subsystem: D-Glutamine and D-glutamate metabolism